Inositol phosphate metabolism in Streptococcus sp. HSISS2
Subsystem of 1316411.3 (emmamglass/PATHGENN), a genome-scale metabolic model of Streptococcus sp. HSISS2. It holds 3 reactions and 3 genes.
The model file names no subsystems; reactions are grouped by the subsystem or pathway that their identifiers have in BiGG, VMH, KEGG or MetaCyc, so a group may be only a fragment of its pathway.
Gene identifiers with a prefix, such as ssah:HSISS4_00941, appear to be sequence matches in KEGG and can belong to other species.

- Inositol 1-phosphate + H2O -> L-Inositol + Phosphate in the cytosol. 1D-myo-Inositol 1-phosphate phosphohydrolase (EC 3.1.3.25), encoded by ssah:HSISS4_00941.
- Inositol 4-phosphate + H2O -> Phosphate + L-Inositol in the cytosol. 1D-myo-Inositol 4-phosphate phosphohydrolase (EC 3.1.3.25), encoded by ssah:HSISS4_00941.
- scyllo-Inositol + NADP <-> 2-Inosose + NADPH + H+ in the cytosol. scyllo-inositol:NADP+ oxidoreductase (EC 1.1.1.-, 1.1.1.371), encoded by ssah:HSISS4_00518 or seqi:A6J79_05980.